blankName (saracardoso/Metabolic_Models): Lysine metabolism
Organism: Homo sapiens
37 reactions and 46 genes.

- 2-oxoadipate + CoA + NAD+ -> CO2 + glutaryl-CoA + NADH in the mitochondria. MAR04239 (EC 1.2.4.2), encoded by DLD and OGDH and DLST. PMID 10676873.
- FAD + glutaryl-CoA -> FADH2 + Trans-Delta-2-Glutaryl Coenzyme A in the mitochondria. Acyl Coenzyme A Dehydrogenase for Glutaryl Coenzyme A, Forming Trans-Delta-2-Glutaryl Coenzyme A, no gene assigned. PMID 16573641, 18348873, 16111821.
- H2O + Trans-Delta-2-Glutaryl Coenzyme A -> 3-Hydroxy-Glutaryl Coenzyme A in the mitochondria. Acyl Coenzyme A Dehydrogenase for Glutaryl Coenzyme A, Forming 3-Hydroxy-Glutaryl Coenzyme A, no gene assigned. PMID 16573641, 18348873, 16111821.
- H2O + 3-Hydroxy-Glutaryl Coenzyme A -> CoA + H+ + 3-Hydroxy-Glutarate in the mitochondria. Formation of 3-Hydroxy-Glutarate, no gene assigned. PMID 16573641, 18348873, 16111821.
- FAD + glutaryl-CoA -> FADH2 + Glutaconyl Coenzyme A in the mitochondria. Formation of Glutaconyl Coenzyme A, no gene assigned. PMID 16573641, 18348873, 16111821, 15922108. Closed in the default model.
- H2O + Glutaconyl Coenzyme A -> CoA + H+ + Glutaconate in the mitochondria. Formation of Glutaconic Acid, no gene assigned. PMID 16573641, 18348873, 16111821, 15922108. Closed in the default model.
- 2-oxoadipate + glutamate -> AKG + L-2-aminoadipate in the cytosol. MAR04596 (EC 2.6.1.39), encoded by AADAT. PMID 8087205. Closed in the default model.
- AKG + N6,N6,N6-trimethyl-L-lysine + O2 -> 3-hydroxy-N6,N6,N6-trimethyl-L-lysine + CO2 + succinate in the cytosol. MAR06979 (EC 1.14.11.8), encoded by TMLHE.
- 3-hydroxy-N6,N6,N6-trimethyl-L-lysine + H+ -> 4-trimethylammoniobutanal + glycine in the cytosol. MAR06980 (EC 2.1.2.1), encoded by SHMT2.
- 4-trimethylammoniobutanal + H2O + NAD+ -> gamma-butyrobetaine + 2 H+ + NADH in the cytosol. MAR06981 (EC 1.2.1.47), encoded by ALDH9A1.
- AKG + gamma-butyrobetaine + O2 -> CO2 + L-carnitine + succinate in the cytosol. MAR06982 (EC 1.4.11.1), encoded by BBOX1. Closed in the default model.
- 2-oxoadipate + H+ + lipoamide -> CO2 + S-glutaryldihydrolipoamide in the mitochondria. MAR04599 (EC 1.2.4.2), encoded by OGDH or DHTKD1 or OGDHL. PMID 10676873.
- CoA + S-glutaryldihydrolipoamide -> dihydrolipoamide + glutaryl-CoA in the mitochondria. MAR06415 (EC 2.3.1.61), encoded by DLST. PMID 9620315.
- 1-piperideine-6-carboxylate + H+ + H2O -> 2-aminoadipate 6-semialdehyde in the cytosol. MAR04740 (EC 1.14.17.1), no gene assigned. PMID 3443096, 3443096, 7759508, 7759508, 9763470, 3443096, 7759508, 3443096, 9763470, 7759508, 3443096, 9763470, 7759508, 9763470, 3443096, 9763470, 7759508, 3443096, 3443096, 9763470, 7759508, 9763470, 7759508, 3443096, 9763470, 7759508, 3443096, 9763470, 7759508, 9763470. Closed in the default model.
- 2-aminoadipate 6-semialdehyde + H2O + NAD+ -> 2 H+ + L-2-aminoadipate + NADH in the cytosol. MAR04737 (EC 1.2.1.31), encoded by ALDH7A1. PMID 2160277.
- H2O + lysine + O2 -> 6-amino-2-oxohexanoate + H+ + H2O2 + NH3 in the peroxisome. MAR08017, no gene assigned.
- 6-amino-2-oxohexanoate -> delta1-piperideine-2-carboxylate + H2O in the peroxisome. MAR08018, no gene assigned.
- delta1-piperideine-2-carboxylate + H+ + NADH -> L-pipecolate + NAD+ in the peroxisome. MAR08019, no gene assigned.
- L-pipecolate + O2 -> 1-piperideine-6-carboxylate + H+ + H2O2 in the peroxisome. MAR08021 (EC 1.5.3.1, 1.5.3.7), encoded by PIPOX. Closed in the default model.
- [protein]-L-lysine + SAM -> H+ + histone-N6-methyl-L-lysine + SAH in the nucleus. MAR08025 (EC 2.1.1.43), encoded by (KMT2C and KMT2B) or (KMT2C and KMT2D) or KMT2E or SETD1A or SUV39H1 or DOT1L or EZH2 or EZH1 or NSD2 or KMT5B or ASH1L or KMT2A or KMT5C or SETDB2 or SETD1B or SETDB1 or SETD7 or NSD3 or SUV39H2 or NSD1 or SETMAR or EHMT1 or SETD2 or KMT5A or EHMT2.
- histone-N6-methyl-L-lysine + SAM -> [protein]-N6,N6-dimethyl-L-lysine + H+ + SAH in the nucleus. MAR08026 (EC 2.1.1.43), encoded by (KMT2C and KMT2B) or (KMT2C and KMT2D) or KMT2E or SETD1A or SUV39H1 or DOT1L or EZH2 or EZH1 or NSD2 or KMT5B or ASH1L or KMT2A or KMT5C or SETDB2 or SETD1B or SETDB1 or SETD7 or NSD3 or SUV39H2 or NSD1 or SETMAR or EHMT1 or SETD2 or KMT5A or EHMT2.
- [protein]-N6,N6-dimethyl-L-lysine + SAM -> [protein]-N6,N6,N6-trimethyl-L-lysine + H+ + SAH in the nucleus. MAR08027 (EC 2.1.1.43), encoded by (KMT2C and KMT2B) or (KMT2C and KMT2D) or KMT2E or SETD1A or SUV39H1 or DOT1L or EZH2 or EZH1 or NSD2 or KMT5B or ASH1L or KMT2A or KMT5C or SETDB2 or SETD1B or SETDB1 or SETD7 or NSD3 or SUV39H2 or NSD1 or SETMAR or EHMT1 or SETD2 or KMT5A or EHMT2.
- [protein]-N6,N6,N6-trimethyl-L-lysine + H2O -> H+ + N6,N6,N6-trimethyl-L-lysine + [protein] in the endoplasmic reticulum. MAR08029 (EC 3.4.21.89, 3.4.-.-), encoded by SPCS1 and SPCS2 and SPCS3 and SEC11A and SEC11C.
- 2-oxoadipate + H+ + NADH -> NAD+ + 2-Hydroxyadipic Acid in the cytosol. Hydroxylation of 2-Oxoadipate (EC 1.1.1.172), no gene assigned. PMID 21962087. Closed in the default model.
- H2O + Acetyl-L-Lysine -> acetate + lysine in the cytosol. Hydrolysis of Acetyl-Lysine (EC 3.5.1.17), no gene assigned. PMID 21962087. Closed in the default model.
- [protein] + lysine -> [protein]-L-lysine + H2O in the cytosol. MAR06974, no gene assigned.
- [protein]-L-lysine + SAM -> [protein]-N6-methyl-L-lysine + H+ + SAH in the cytosol. MAR06975 (EC 2.1.1.43), encoded by (KMT2C and KMT2B) or (KMT2C and KMT2D) or KMT2E or SETD1A or SUV39H1 or DOT1L or NSD2 or KMT5B or ASH1L or KMT2A or KMT5C or SETDB2 or SETD1B or SETDB1 or SETD7 or NSD3 or SUV39H2 or NSD1 or SETMAR or EHMT1 or SETD2 or KMT5A or SMYD3 or EHMT2.
- [protein]-N6-methyl-L-lysine + SAM -> [protein]-N6,N6-dimethyl-L-lysine + H+ + SAH in the cytosol. MAR06976 (EC 2.1.1.43), encoded by (KMT2C and KMT2B) or (KMT2C and KMT2D) or KMT2E or SETD1A or SUV39H1 or DOT1L or NSD2 or KMT5B or ASH1L or KMT2A or KMT5C or SETDB2 or SETD1B or SETDB1 or SETD7 or NSD3 or SUV39H2 or NSD1 or SETMAR or EHMT1 or SETD2 or KMT5A or SMYD3 or EHMT2.
- [protein]-N6,N6-dimethyl-L-lysine + SAM -> [protein]-N6,N6,N6-trimethyl-L-lysine + H+ + SAH in the cytosol. MAR06977 (EC 2.1.1.43), encoded by (KMT2C and KMT2B) or (KMT2C and KMT2D) or KMT2E or SETD1A or SUV39H1 or DOT1L or NSD2 or KMT5B or ASH1L or KMT2A or KMT5C or SETDB2 or SETD1B or SETDB1 or SETD7 or NSD3 or SUV39H2 or NSD1 or SETMAR or EHMT1 or SETD2 or KMT5A or SMYD3 or EHMT2.
- [protein]-N6,N6,N6-trimethyl-L-lysine + H2O -> [protein] + H+ + N6,N6,N6-trimethyl-L-lysine in the cytosol. MAR06978 (EC 3.4.21.89, 3.4.-.-), encoded by SPCS1 and SPCS2 and SPCS3 and SEC11A and SEC11C.
- carbamoyl-phosphate + lysine <-> H+ + Pi + Homocitrulline in the cytosol. Formation of Homocitrulline (EC 2.1.3.8), no gene assigned. PMID 21962087.
- acetyl-CoA + lysine -> CoA + H+ + Acetyl-L-Lysine in the mitochondria. Acetylation of Lysine, no gene assigned. PMID 21962087. Closed in the default model.
- AKG + H+ + lysine + NADPH -> H2O + NADP+ + saccharopine in the mitochondria. MAR04288 (EC 1.5.1.8), encoded by AASS. Closed in the default model.
- H2O + NAD+ + saccharopine -> 2-aminoadipate 6-semialdehyde + glutamate + H+ + NADH in the mitochondria. MAR04667 (EC 1.5.1.9), encoded by AASS or SCCPDH. PMID 235294, 4774398. Closed in the default model.
- 2-aminoadipate 6-semialdehyde + H2O + NAD+ -> 2 H+ + L-2-aminoadipate + NADH in the mitochondria. MAR04739 (EC 1.2.1.31), encoded by ALDH7A1. Closed in the default model.
- 2-oxoadipate + glutamate <-> AKG + L-2-aminoadipate in the mitochondria. MAR04597 (EC 2.6.1.39), encoded by AADAT. PMID 8087205.
- H2O + NADP+ + saccharopine -> 2-aminoadipate 6-semialdehyde + glutamate + H+ + NADPH in the mitochondria. MAR04668 (EC 1.5.1.10), encoded by AASS. PMID 2117549. Closed in the default model.

Genes: DLD, OGDH, DLST, AASS, AADAT, DHTKD1, OGDHL, SCCPDH, ALDH7A1, KMT2C, KMT2B, KMT2D, KMT2E, SETD1A, SUV39H1, DOT1L, NSD2, KMT5B, ASH1L, KMT2A, KMT5C, SETDB2, SETD1B, SETDB1, SETD7, NSD3, SUV39H2, NSD1, SETMAR, EHMT1, SETD2, KMT5A, SMYD3, EHMT2, SPCS1, SPCS2, SPCS3, SEC11A, SEC11C, TMLHE, SHMT2, ALDH9A1, BBOX1, PIPOX, EZH2, EZH1